Reactions with no subsystem in an organism or community that the file does not name
Subsystem of SRR9220803.asm1 (Gibbons-Lab/2021_microbiome_course_data), a genome-scale metabolic model of an organism or community that the file does not name. It holds 46 reactions and 28 genes.

1. Aryl alcohol dehydrogenase (AALDH)
   NADH + Phenylacetaldehyde ⇌ NAD+ + Phenylethyl alcohol  (cytosol)
   Genes: k141_15_153

2. Phosphomethylpyrimidine synthase (AHMMPS2)
   5-amino-1-(5-phospho-D-ribosyl)imidazole + S-Adenosyl-L-methionine → 4-Amino-2-methyl-5-phosphomethylpyrimidine + Carbon monoxide + 5'-Deoxyadenosine + Formate + H+ + L-Methionine  (cytosol)
   Genes: k141_15_195

3. 4-amino-5-hydroxymethyl-2-methylpyrimidine 5-phosphotransferase (ATP) (AHMMPDPT)
   4-Amino-2-methyl-5-phosphomethylpyrimidine + ATP → 2-Methyl-4-amino-5-hydroxymethylpyrimidine diphosphate + ADP + H+  (cytosol)

4. Biomass reaction (Growth)
   0.000223 10-Formyltetrahydrofolate + 0.513689 L-Alanine + 0.000223 S-Adenosyl-L-methionine + 0.295792 L-Arginine + 0.241055 L-Asparagine + 0.241055 L-Aspartate + 54.1248 ATP + 0.005205 Calcium + 0.005205 Chloride + 0.000576 CoA + 0.0001 Co2+ + 0.133508 CTP + 0.000709 Copper + 0.09158 L-Cysteine + 0.026166 DATP + 0.027017 DCTP + 0.027017 DGTP + 0.026166 DTTP + 0.000223 FAD + 0.006715 Fe2+ + 0.007808 Iron (Fe3+) + 0.26316 L-Glutamine + 0.26316 L-Glutamate + 0.612638 Glycine + 0.215096 GTP + 48.6015 H2O + 0.094738 L-Histidine + 0.290529 L-Isoleucine + 0.195193 Potassium + 0.450531 L-Leucine + 0.343161 L-Lysine + 0.153686 L-Methionine + 0.008675 Magnesium + 0.000223 5,10-Methylenetetrahydrofolate + 0.000691 Manganese + 0.0001 Menaquinol 8 + 0.001831 NAD+ + 0.000447 NADP+ + 0.185265 L-Phenylalanine + 0.221055 L-Proline + 0.000223 Pyridoxal 5'-phosphate + 0.000223 Riboflavin C17H20N4O6 + 0.215792 L-Serine + 0.004338 Sulfate + 0.000223 5,6,7,8-Tetrahydrofolate + 0.000223 Thiamine diphosphate + 0.253687 L-Threonine + 0.056843 L-Tryptophan + 0.137896 L-Tyrosine + 0.1 Undecaprenyl-diphospho-N-acetylmuramoyl-(N-acetylglucosamine)-L-ala-D-glu-meso-2,6-diaminopimeloyl-D-ala-D-ala + 0.144104 UTP + 0.423162 L-Valine + 0.000341 Zinc → 53.95 ADP + 53.95 H+ + 53.9457 Phosphate + 0.773903 Diphosphate  (cytosol)

5. Phosphoribosylaminoimidazole carboxylase (AIRCra)
   5-amino-1-(5-phospho-D-ribosyl)imidazole + ATP + CO2 + H2O → 5-Carboxyamino-1-(5-phospho-D-ribosyl)imidazole + ADP + 2 H+ + Phosphate  (cytosol)
   Genes: k141_15_492

6. Phosphoribosylaminoimidazole carboxymutase (AIRCrb)
   5-Carboxyamino-1-(5-phospho-D-ribosyl)imidazole → 5-amino-1-(5-phospho-D-ribosyl)imidazole-4-carboxylate  (cytosol)
   Genes: k141_15_493

7. Anthranilate synthase (NH3) (ANSN)
   Chorismate + Ammonia → Anthranilate + H2O + Pyruvate  (cytosol)
   Genes: k141_0_45 and k141_15_80

8. Pyruvate acetaldehydetransferase (decarboxylating) (ACLSa_1)
   2 H+ + Pyruvate + Thiamine diphosphate → 2-(alpha-Hydroxyethyl)thiamine diphosphate + CO2  (cytosol)
   Genes: k141_27_55 and k141_27_56

9. 2-aceto-2-hydroxybutanoate synthase (ACHBS2)
   2-(alpha-Hydroxyethyl)thiamine diphosphate + 2-Oxobutanoate → (S)-2-Aceto-2-hydroxybutanoate + H+ + Thiamine diphosphate  (cytosol)
   Genes: k141_27_55 and k141_27_56

10. PDC
   2-(alpha-Hydroxyethyl)thiamine diphosphate ⇌ Acetaldehyde + Thiamine diphosphate  (cytosol)

11. Acetolactate synthase (ACLSb_1)
   2-(alpha-Hydroxyethyl)thiamine diphosphate + Pyruvate → (S)-2-Acetolactate + H+ + Thiamine diphosphate  (cytosol)
   Genes: k141_27_55 and k141_27_56

12. L-asparaginase (ASNN_1)
   L-Asparagine + H2O → L-Aspartate + H+ + Ammonia  (cytosol)
   Genes: k141_22_1

13. CTP synthase (NH3) (CTPS1_2)
   ATP + Ammonia + UTP → ADP + CTP + H+ + Phosphate  (cytosol)
   Genes: k141_15_260

14. Cysteine lyase (nadph) (CYSLY3)
   L-Cysteine + H+ + NADPH → L-Alanine + Hydrogen sulfide + NADP+  (cytosol)
   Genes: k141_15_255

15. 1 4 dihydroxy 2 naphthoate octaprenyltransferase (DHNAOT_1)
   1,4-Dihydroxy-2-naphthoate + NAD+ + All-trans-Octaprenyl diphosphate → 2-Demethylmenaquinone 8 + CO2 + NADH + Diphosphate  (cytosol)

16. Diaminohydroxyphosphoribosylaminopyrimidine deaminase (DHPPDA_2)
   2 5 Diamino 6 hydroxy 4 5 phosphoribosylamino pyrimidine + H2O → 5-Amino-6-(5'-phosphoribosylamino)uracil + Ammonia  (cytosol)
   Genes: k141_27_262

17. FGFT
   N2-Formyl-N1-(5-phospho-D-ribosyl)glycinamide + 2 H+ + 5,6,7,8-Tetrahydrofolate → N1-(5-Phospho-D-ribosyl)glycinamide + H2O + 5,10-Methenyltetrahydrofolate  (cytosol)
   Genes: k141_15_476

18. Flavodoxin reductase (NADPH) (FLDR), EC 1.19.1.1
   Flavodoxin (oxidized) - obsolete + H+ + NADPH → Flavodoxin (reduced) - obsolete + NADP+  (cytosol)

19. Glutamine synthetase (GLNS_1)
   ATP + L-Glutamate + Ammonia → ADP + L-Glutamine + Phosphate  (cytosol)
   Genes: k141_12_55

20. Glutamyl tRNA synthetase (GLUTRS_2)
   ATP + L-Glutamate + TRNA (Glu) → AMP + L-Glutamyl-tRNA(Glu) + Diphosphate  (cytosol)
   Genes: k141_27_18

21. Glycine oxidase (GOX)
   Glycine + H2O + O2 → Glyoxylate + Hydrogen peroxide + H+ + Ammonia  (cytosol)
   Genes: k141_19_90

22. Glutaredoxin reductase (GRXR), EC 1.8.4.2
   Glutaredoxin (oxidized) + 2 Reduced glutathione → Glutaredoxin (reduced) + Oxidized glutathione  (cytosol)

23. Carboxylic acid dissociation (H2CO3D2)
   H+ + Bicarbonate ⇌ Carbonic acid  (cytosol)
   Genes: none (spontaneous)

24. Histidinol dehydrogenase (HISTDa_1)
   L-Histidinol + NAD+ → 2 H+ + L-Histidinal + NADH  (cytosol)
   Genes: k141_14_112

25. Histidinal dehydrogenase (HISTDb_1)
   H2O + L-Histidinal + NAD+ → H+ + L-Histidine + NADH  (cytosol)
   Genes: k141_14_112

26. Hydroxymethylbilane synthase (HMBS_1)
   H2O + 4 Porphobilinogen → 4 H+ + Hydroxymethylbilane + 4 Ammonia  (cytosol)

27. 2C-methyl-D-erythritol 2,4 cyclodiphosphate dehydratase (FRDX) (MECDPDH3_syn)
   2-C-methyl-D-erythritol 2,4-cyclodiphosphate + 2 Reduced ferredoxin + H+ → 2 Oxidized ferredoxin + 1-hydroxy-2-methyl-2-(E)-butenyl 4-diphosphate + H2O  (cytosol)
   Genes: k141_14_148

28. Metb1 (rev) (METB2)
   O Acetyl L homoserine + L-Cysteine ⇌ Acetate + L-Cystathionine + H+  (cytosol)
   Genes: k141_15_503

29. NADH peroxidase (NADHPO), EC 1.11.1.1
   Hydrogen peroxide + H+ + NADH → 2 H2O + NAD+  (cytosol)
   Genes: k141_13_33 or (k141_13_32 and k141_13_33)

30. Phosphonate hydrogenase (periplasm) (PPTHpp)
   H2O + Phosphonate → Hydrogen + Phosphate  (periplasm)
   Genes: k141_24_21

31. Prenyl transferase (PREN)
   Farnesyl diphosphate + 4 Isopentenyl diphosphate → All-trans-Heptaprenyl diphosphate + 4 Diphosphate  (cytosol)
   Genes: k141_16_4

32. Trehalose-6-phosphate glycosidase (T6PGD)
   Phosphate + Alpha,alpha'-Trehalose 6-phosphate → Beta D Glucose 1 phosphate + D-Glucose 6-phosphate  (cytosol)

33. L-threonine deaminase (THRD_L_1)
   L-Threonine → 2-Oxobutanoate + H+ + Ammonia  (cytosol)
   Genes: k141_21_4

34. Tryptophan synthase (TRPS3_1)
   C'-(3-Indolyl)-glycerol 3-phosphate → Glyceraldehyde 3-phosphate + Indole  (cytosol)
   Genes: k141_15_81 and k141_15_82

35. Tryptophan synthase (TRPS2_1)
   Indole + L-Serine ⇌ H2O + L-Tryptophan  (cytosol)
   Genes: k141_15_81 and k141_15_82

36. Aromatic amino acid aminotransferase phenylalanine (araphe3)
   Indolepyruvate + L-Phenylalanine ⇌ Phenylpyruvate + L-Tryptophan  (cytosol)
   Genes: k141_27_84

37. Aromatic amino acid aminotransferase phenylalanine (araphe1)
   4-Methyl-2-oxopentanoate + L-Phenylalanine ⇌ L-Leucine + Phenylpyruvate  (cytosol)
   Genes: k141_27_84

38. Aromatic amino acid aminotransferase tryptophan (aratry1)
   4-Methyl-2-oxopentanoate + L-Tryptophan ⇌ Indolepyruvate + L-Leucine  (cytosol)
   Genes: k141_27_84

39. Aromatic amino acid aminotransferase tryptophan (aratry2)
   (S)-3-Methyl-2-oxopentanoate + L-Tryptophan ⇌ L-Isoleucine + Indolepyruvate  (cytosol)
   Genes: k141_27_84

40. Aromatic amino acid aminotransferase phenylalanine (araphe2)
   (S)-3-Methyl-2-oxopentanoate + L-Phenylalanine ⇌ L-Isoleucine + Phenylpyruvate  (cytosol)
   Genes: k141_27_84

41. Aromatic amino acid aminotransferase tyrosine (aratyr2)
   (S)-3-Methyl-2-oxopentanoate + L-Tyrosine ⇌ 3-(4-Hydroxyphenyl)pyruvate + L-Isoleucine  (cytosol)
   Genes: k141_27_84

42. Aromatic amino acid aminotransferase tyrosine (aratyr1)
   4-Methyl-2-oxopentanoate + L-Tyrosine ⇌ 3-(4-Hydroxyphenyl)pyruvate + L-Leucine  (cytosol)
   Genes: k141_27_84

43. Aromatic amino acid aminotransferase tyrosine (aratyr3)
   Phenylpyruvate + L-Tyrosine ⇌ 3-(4-Hydroxyphenyl)pyruvate + L-Phenylalanine  (cytosol)
   Genes: k141_27_84

44. Aromatic amino acid aminotransferase tyrosine (aratyr4)
   Indolepyruvate + L-Tyrosine ⇌ 3-(4-Hydroxyphenyl)pyruvate + L-Tryptophan  (cytosol)
   Genes: k141_27_84

45. L-phenylalanine oxidoreductase (decarboxylating) (PHEOR)
   O2 + L-Phenylalanine → CO2 + H2O + 2 Phenylacetamide  (cytosol)

46. Amidase (AMID2_1)
   H2O + 2 Phenylacetamide → H+ + Ammonia + Phenylacetic acid  (cytosol)
   Genes: k141_10_34